One subsystem of L_delbrueckii_subsp_delbrueckii (behzadk/ParaGEM), a genome-scale metabolic model of an organism or community that the file does not name: 3 reactions and 3 genes.
The model file names no subsystems; reactions are grouped by the subsystem or pathway that their identifiers have in BiGG, VMH, KEGG or MetaCyc, so a group may be only a fragment of its pathway.

1. Glycerate kinase, EC 2.7.1.31
   ATP + (R)-Glycerate => 3-Phospho-D-glycerate + ADP + H+  (cytosol)
   Genes: KRK26256_1 or KRK26257_1

2. Glycolate dehydrogenase (NAD), EC 1.1.1.79
   Glyoxylate + H+ + NADH => Glycolate + NAD+  (cytosol)
   Genes: KRK19161_1

3. Glycolate dehydrogenase (NADP), EC 1.1.1.79
   Glyoxylate + H+ + NADPH => Glycolate + NADP+  (cytosol)
   Genes: KRK19161_1

Genes: KRK26256_1, KRK26257_1, KRK19161_1

Subsystem: Glyoxylate Metabolism